Pathway: Phenylalanine metabolism - Magnetospirillum gryphiswaldense MSR-1 v2
KEGG pathway mgy00360
Organism: Magnetospirillum gryphiswaldense MSR-1 v2 (Prokaryotes > Bacteria > Alphaproteobacteria > Magnetospirillum)
Genes are placed on KEGG's reference pathway by orthology. The organism may not use every step.
Only part of this genome's gene assignments is listed here.
Class: Metabolism > Amino acid metabolism

## Phenylacetate degradation, phenylaxetate => acetyl-CoA/succinyl-CoA (module M00878, partly present)
1) Phenylacetic acid => Phenylacetyl-CoA. ATP + Phenylacetic acid + CoA <=> AMP + Diphosphate + Phenylacetyl-CoA (R02539, EC 6.2.1.30). Catalysed by phenylacetate-CoA ligase: paaK (MGMSRv2__0728), paaK (MGMSRv2__1532), paaK (MGMSRv2__3178).
2) Phenylacetyl-CoA => 2-(1,2-Epoxy-1,2-dihydrophenyl)acetyl-CoA. Reaction R09838.
3) 2-(1,2-Epoxy-1,2-dihydrophenyl)acetyl-CoA <=> 2-Oxepin-2(3H)-ylideneacetyl-CoA (R09837, EC 5.3.3.18). Catalysed by 2-(1,2-epoxy-1,2-dihydrophenyl)acetyl-CoA isomerase: paaG (MGMSRv2__3174).
4) 2-Oxepin-2(3H)-ylideneacetyl-CoA => 3-Oxo-5,6-dehydrosuberyl-CoA semialdehyde. Reaction R09836.
5) 3-Oxo-5,6-dehydrosuberyl-CoA semialdehyde => 3-Oxo-5,6-dehydrosuberyl-CoA. Reaction R09820.
6) 3-Oxo-5,6-dehydrosuberyl-CoA => 5-Carboxy-2-pentenoyl-CoA. 3-Oxo-5,6-dehydrosuberyl-CoA + CoA <=> 5-Carboxy-2-pentenoyl-CoA + Acetyl-CoA (R09839, EC 2.3.1.223). Catalysed by 2-(1,2-epoxy-1,2-dihydrophenyl)acetyl-CoA isomerase: paaG.
7) 5-Carboxy-2-pentenoyl-CoA => (3S)-3-Hydroxyadipyl-CoA. 5-Carboxy-2-pentenoyl-CoA + H2O <=> (3S)-3-Hydroxyadipyl-CoA (R06942, EC 4.2.1.17). Catalysed by enoyl-CoA hydratase: paaF (MGMSRv2__2895), paaF (MGMSRv2__3173).
8) (3S)-3-Hydroxyadipyl-CoA => 3-Oxoadipyl-CoA. (3S)-3-Hydroxyadipyl-CoA + NAD+ <=> 3-Oxoadipyl-CoA + NADH + H+ (R06941, EC 1.1.1.157). Catalysed by 3-hydroxybutyryl-CoA dehydrogenase: mmgB (MGMSRv2__1554), paaH (MGMSRv2__3175), mmgB (MGMSRv2__3942).
9) 3-Oxoadipyl-CoA => Succinyl-CoA. Reaction R00829.

## Further reactions
Phenylacetyl-CoA => Phenylacetic acid. Phenylacetyl-CoA + H2O <=> Phenylacetic acid + CoA (R09840, EC 3.1.2.-). Catalysed by acyl-CoA thioesterase: paaI (MGMSRv2__3176).
Phenylpyruvate <=> L-Phenylalanine. L-Phenylalanine + 2-Oxoglutarate <=> Phenylpyruvate + L-Glutamate (R00694, EC 2.6.1.1, 2.6.1.9). Catalysed by aspartate aminotransferase: MGMSRv2__3930; histidinol-phosphate aminotransferase: hisC (MGMSRv2__4165).
D-Phenylalanine => Phenylpyruvate. D-Phenylalanine + H2O + Quinone <=> Phenylpyruvate + Ammonia + Hydroquinone (R01374, EC 1.4.5.1). Catalysed by D-amino-acid dehydrogenase: dadA (MGMSRv2__1338).
D-Phenylalanine <=> Phenylpyruvate. D-Phenylalanine + 2-Oxoglutarate <=> Phenylpyruvate + D-Glutamate (R01582, EC 2.6.1.21). Catalysed by D-alanine transaminase: MGMSRv2__1145.
L-Phenylalanine => 2-Phenylacetamide. L-Phenylalanine + Oxygen <=> 2-Phenylacetamide + CO2 (R00698, EC 1.11.1.21). Catalysed by catalase-peroxidase: katG (MGMSRv2__1805).
